Automatically generated from KEGG database (eljungqvist/eciGEL): Glycine, serine and threonine metabolism, Cysteine and methionine metabolism
Organism: an organism or community that the file does not name
3 reactions and 2 genes.

- H2O + L-Cystathionine + 1.02975 prot_AKU25851.1 => Ammonia + H+ + L-Cysteine + 2-Oxobutanoate in the cytosol. L-cystathionine cysteine-lyase (deaminating; 2-oxobutanoate-forming) (EC 4.4.1.1), encoded by IB49_04570. Included by getKEGGModelForOrganism (using HMMs)
- L-Serine + L-Homocysteine + 0.0327475 prot_AKU27936.1 => H2O + L-Cystathionine in the cytosol. L-serine hydro-lyase (adding homocysteine; L-cystathionine-forming) (EC 4.2.1.22), encoded by IB49_17970. Included by getKEGGModelForOrganism (using HMMs)
- H2O + L-Cystathionine + 0.103009 prot_AKU27936.1 => L-Serine + L-Homocysteine in the cytosol. L-serine hydro-lyase (adding homocysteine; L-cystathionine-forming) (reversible) (EC 4.2.1.22), encoded by IB49_17970. Included by getKEGGModelForOrganism (using HMMs)

Genes: IB49_04570, IB49_17970